One subsystem of cerevisiaeMod1accoa (notblank/Sacaromises-B-and-C), a genome-scale metabolic model of Saccharomyces cerevisiae S288C: 7 reactions and 16 genes.
The model file names no subsystems; reactions are grouped by the subsystem or pathway that their identifiers have in BiGG, VMH, KEGG or MetaCyc, so a group may be only a fragment of its pathway.

reaction | equation | compartment | EC | gene rule | PMID
Dolichol kinase | CTP + Dolichol => CDP + Dolichol phosphate + H+ | cytosol | 2.7.1.108 | SEC59 [YMR013C] | -
Dolichyl phosphate D mannosyltransferase | Dolichol phosphate [cytosol] + GDP-D-mannose [cytosol] => Dolichyl phosphate D mannose [endoplasmic reticulum] + GDP [cytosol] | several | - | DPM1 [YPR183W] | -
Dolichyl phosphate mannose  protein mannosyltransferase  endoplasmic reticular | Dolichyl phosphate D mannose => Dolichol phosphate + H+ + Mannan | endoplasmic reticulum | - | (PMT1 [YDL095W] and PMT2 [YAL023C]) or PMT3 [YOR321W] or PMT4 [YJR143C] or PMT5 [YDL093W] or PMT6 [YGR199W] | -
Glycolipid 1 3 alpha D mannosyltransferase  Golgi apparatus | GDP-D-mannose + Beta D Mannosyldiacetylchitobiosyldiphosphodolichol => GDP + H+ + Alpha D mannosyl beta D mannosyl diacylchitobiosyldiphosphodolichol | golgi apparatus | 2.4.1.132 | - | -
Glycolipid 1 6 alpha D mannosyltransferase  Golgi apparatus | GDP-D-mannose + Alpha D mannosyl beta D mannosyl diacylchitobiosyldiphosphodolichol => GDP + H+ + alpha D mannosyl 2 beta D mannosyl diacetylchitobiosyldiphosphodolichol | golgi apparatus | - | - | -
Glycolipid 1 2 alpha D mannosyltransferase  Golgi apparatus | GDP-D-mannose + alpha D mannosyl 2 beta D mannosyl diacetylchitobiosyldiphosphodolichol => GDP + H+ + alpha D mannosyl 3 beta D mannosyl diacetylchitodiphosphodolichol | golgi apparatus | 2.4.1.131 | KRE2 [YDR483W] or KTR1 [YOR099W] or KTR2 [YKR061W] or KTR3 [YBR205W] or KTR4 [YBR199W] or KTR5 [YNL029C] or KTR6 [YPL053C] or YUR1 [YJL139C] | -
Glycolipid 1 2 alpha D mannosyltransferase  Golgi apparatus | GDP-D-mannose + alpha D mannosyl 3 beta D mannosyl diacetylchitodiphosphodolichol => GDP + H+ + alpha D Mannosyl 4 beta D mannosyl diacetylchitobiosyldiphosphodolichol | golgi apparatus | 2.4.1.131 | KRE2 [YDR483W] or KTR1 [YOR099W] or KTR2 [YKR061W] or KTR3 [YBR205W] or KTR4 [YBR199W] or KTR5 [YNL029C] or KTR6 [YPL053C] or YUR1 [YJL139C] | -

Subsystem: Glycoprotein Metabolism